Cell Wall/Membrane/Envelope Metabolism in an organism or community that the file does not name
Subsystem of SRR9220024.asm1 (Gibbons-Lab/2021_microbiome_course_data), a genome-scale metabolic model of an organism or community that the file does not name. It holds 5 reactions and 5 genes.
The model file names no subsystems; reactions are grouped by the subsystem or pathway that their identifiers have in BiGG, VMH, KEGG or MetaCyc, so a group may be only a fragment of its pathway.

1. Myo-inositol 1-phosphatase
   H2O + 1D-myo-Inositol 1-phosphate → Myo-Inositol + Phosphate  (cytosol)
   Genes: k141_52_8

2. UDP-N-acetylglucosamine diphosphorylase
   N-Acetyl-D-glucosamine 1-phosphate + UTP + H+ → Diphosphate + UDP-N-acetyl-D-glucosamine  (cytosol)
   Genes: k141_8_39

3. UDP-N-acetylglucosamine 1-carboxyvinyltransferase
   Phosphoenolpyruvate + UDP-N-acetyl-D-glucosamine → Phosphate + UDP-N-acetyl-3-O-(1-carboxyvinyl)-D-glucosamine  (cytosol)
   Genes: k141_42_159 or k141_42_37

4. Diacylglycerol kinase
   ATP + 1,2-diacyl-sn-glycerol 3-phosphate (MRSA) → ADP + H+ + Phosphatidic acid  (cytosol)
   Genes: k141_15_33

5. Phosphatidate phosphatase
   H2O + Phosphatidic acid → 1,2-diacyl-sn-glycerol 3-phosphate (MRSA) + Phosphate  (cytosol)